Reactions with no subsystem in Acidaminococcus intestini RyC-MR95 (part 1 of 2)
Subsystem of KBase model GCF_000230275.1, a genome-scale metabolic model of Acidaminococcus intestini RyC-MR95. It holds 183 reactions and 161 genes.

- ATP + CoA + fa6 => PPi + AMP + fa6coa in the cytosol. FACOAL160(ISO) (EC 6.2.1.3), encoded by ACIN_RS02120 and ACIN_RS01025.
- fa6coa + 1-isohexadecanoyl-sn-glycerol 3-phosphate => CoA + H+ + 1,2-diisohexadecanoyl-sn-glycerol 3-phosphate in the cytosol. isohexadecanoyl-1-acylglycerol-3-phosphate O-acyltransferase (EC 2.3.1.51), encoded by ACIN_RS05575.
- CTP + 1,2-diisohexadecanoyl-sn-glycerol 3-phosphate <=> PPi + H+ + CDP-1,2-diisohexadecanoylglycerol in the cytosol. isohexadecanoyl-phosphatidate cytidylyltransferase (EC 2.7.7.41), encoded by ACIN_RS07755.
- L-Serine + CDP-1,2-diisohexadecanoylglycerol => CMP + 2 H+ + Diisohexadecanoylphosphatidylserine in the cytosol. isohexadecanoyl-CDPdiacylglycerol-serine O-phosphatidyltransferase (EC 2.7.8.8), encoded by ACIN_RS05510.
- 2 H+ + Diisohexadecanoylphosphatidylserine <=> CO2 + Diisohexadecanoylphosphatidylethanolamine in the cytosol. isohexadecanoyl-phosphatidylserine decarboxylase (EC 4.1.1.65), encoded by ACIN_RS05515.
- Glycerol-3-phosphate + fa6coa => CoA + 1-isohexadecanoyl-sn-glycerol 3-phosphate in the cytosol. isohexadecanoyl-glycerol-3-phosphate O-acyltransferase (EC 2.3.1.15), encoded by ACIN_RS05555 and ACIN_RS07840.
- CoA + 2 H+ + 14-methyl-pentadecanoyl-ACP <=> fa6coa + ACP in the cytosol. 14-methyl-pentadecanoyl-ACP:[acyl-carrier-protein] transferase (EC 2.3.1.0), encoded by ACIN_RS07830.
- CoA + Myristoyl-ACP <=> Myristoyl-CoA + ACP in the cytosol. [Acyl-carrier-protein] acetyltransferase, encoded by ACIN_RS07830.
- Glycerol-3-phosphate + Myristoyl-CoA => CoA + 1-tetradecanoyl-sn-glycerol 3-phosphate in the cytosol. myristoyl-glycerol-3-phosphate O-acyltransferase (EC 2.3.1.15), encoded by ACIN_RS05555 and ACIN_RS07840.
- H+ + Myristoyl-CoA + 1-tetradecanoyl-sn-glycerol 3-phosphate => CoA + 1,2-ditetradecanoyl-sn-glycerol 3-phosphate in the cytosol. myristoyl-1-acylglycerol-3-phosphate O-acyltransferase (EC 2.3.1.51), encoded by ACIN_RS05575.
- CoA + H+ + Octodecanoyl-ACP <=> strcoa + ACP in the cytosol. stearyl-ACP:[acyl-carrier-protein] transferase (EC 2.3.1.3), encoded by ACIN_RS07830.
- H+ + strcoa + 1-octadecanoyl-sn-glycerol 3-phosphate => CoA + 1,2-dioctadecanoyl-sn-glycerol 3-phosphate in the cytosol. stearoyl-1-acylglycerol-3-phosphate O-acyltransferase (EC 2.3.1.51), encoded by ACIN_RS05575.
- CoA + 2 H+ + 13-methyl-tetra-decanoyl-ACP <=> fa3coa + ACP in the cytosol. 13-methyl-tetra-decanoyl-ACP:[acyl-carrier-protein] transferase (EC 2.3.1.0), encoded by ACIN_RS07830.
- Glycerol-3-phosphate + fa3coa => CoA + 1-isopentadecanoyl-sn-glycerol 3-phosphate in the cytosol. isopentadecanoyl-glycerol-3-phosphate O-acyltransferase (EC 2.3.1.15), encoded by ACIN_RS05555 and ACIN_RS07840.
- fa3coa + 1-isopentadecanoyl-sn-glycerol 3-phosphate => CoA + H+ + 1,2-diisopentadecanoyl-sn-glycerol 3-phosphate in the cytosol. isopentadecanoyl-1-acylglycerol-3-phosphate O-acyltransferase (EC 2.3.1.51), encoded by ACIN_RS05575.
- CTP + 1,2-diisopentadecanoyl-sn-glycerol 3-phosphate <=> PPi + H+ + CDP-1,2-diisopentadecanoylglycerol in the cytosol. isopentadecanoyl-phosphatidate cytidylyltransferase (EC 2.7.7.41), encoded by ACIN_RS07755.
- L-Serine + CDP-1,2-diisopentadecanoylglycerol => CMP + 2 H+ + Diisopentadecanoylphosphatidylserine in the cytosol. isopentadecanoyl-CDPdiacylglycerol-serine O-phosphatidyltransferase (EC 2.7.8.8), encoded by ACIN_RS05510.
- 2 H+ + Diisopentadecanoylphosphatidylserine <=> CO2 + Diisopentadecanoylphosphatidylethanolamine in the cytosol. isopentadecanoyl-phosphatidylserine decarboxylase (EC 4.1.1.65), encoded by ACIN_RS05515.
- 2-Methylbutyryl-CoA + ACP <=> CoA + H+ + 2-methylbutyryl-ACP in the cytosol. 2-methylbutanoyl-CoA:[acyl-carrier-protein] transferase (EC 2.3.1.0), encoded by ACIN_RS07830.
- Malonyl-acyl-carrierprotein- + 2-methylbutyryl-ACP => CO2 + ACP + 4-methyl-3-oxo-hexanoyl-ACP in the cytosol. 4-methyl-3-oxo-hexanoyl-ACP:malonyl-[acyl-carrier-protein] C-acyltransferase (decarboxylating) (EC 2.3.1.0), encoded by ACIN_RS07810 and ACIN_RS07835.
- Isobutyryl-CoA + ACP <=> CoA + H+ + isobutyryl-ACP in the cytosol. 2-methylpropionyl-CoA:[acyl-carrier-protein] transferase (EC 2.3.1.0), encoded by ACIN_RS07830.
- Malonyl-acyl-carrierprotein- + isobutyryl-ACP => CO2 + ACP + 4-methyl-3-oxo-pentanoyl-ACP in the cytosol. 2-methylpropionyl-ACP:malonyl-[acyl-carrier-protein] C-acyltransferase (decarboxylating) (EC 2.3.1.0), encoded by ACIN_RS07810 and ACIN_RS07835.
- CoA + 2 H+ + 14-methyl-hexa-decanoyl-ACP <=> fa12coa + ACP in the cytosol. 14-methyl-hexa-decanoyl-ACP:[acyl-carrier-protein] transferase (EC 2.3.1.0), encoded by ACIN_RS07830.
- fa12coa + 1-anteisoheptadecanoyl-sn-glycerol 3-phosphate => CoA + H+ + 1,2-dianteisoheptadecanoyl-sn-glycerol 3-phosphate in the cytosol. anteisoheptadecanoyl-1-acylglycerol-3-phosphate O-acyltransferase (EC 2.3.1.51), encoded by ACIN_RS05575.
- CTP + 1,2-dianteisoheptadecanoyl-sn-glycerol 3-phosphate <=> PPi + H+ + CDP-1,2-dianteisoheptadecanoylglycerol in the cytosol. anteisoheptadecanoyl-phosphatidate cytidylyltransferase (EC 2.7.7.41), encoded by ACIN_RS07755.
- L-Serine + CDP-1,2-dianteisoheptadecanoylglycerol => CMP + 2 H+ + Dianteisoheptadecanoylphosphatidylserine in the cytosol. anteisoheptadecanoyl-CDPdiacylglycerol-serine O-phosphatidyltransferase (EC 2.7.8.8), encoded by ACIN_RS05510.
- 2 H+ + Dianteisoheptadecanoylphosphatidylserine <=> CO2 + Dianteisoheptadecanoylphosphatidylethanolamine in the cytosol. anteisoheptadecanoyl-phosphatidylserine decarboxylase (EC 4.1.1.65), encoded by ACIN_RS05515.
- 35.5403 H2O + 40.1102 ATP + 0.00309647 NAD + 0.00309647 NADP + 0.00309647 CoA + 0.00309647 FAD + 0.00309647 Pyridoxal phosphate + 0.00309647 S-Adenosyl-L-methionine + 0.219088 L-Glutamate + 0.00309647 Heme + 0.00309647 Mn2+ + 0.50987 Glycine + 0.00309647 Zn2+ + 0.427934 L-Alanine + 0.135407 GTP + 0.285438 L-Lysine + 0.200831 L-Aspartate + 0.00309647 GSH + 0.00309647 Sulfate + 0.246697 L-Arginine + 0.0841036 CTP + 0.219088 L-Glutamine + 0.179456 L-Serine + 0.00309647 TPP + 0.00309647 Cu2+ + 0.127801 L-Methionine + 0.0908319 UTP + 0.00309647 Ca2+ + 0.0472019 L-Tryptophan + 0.154519 L-Phenylalanine + 0.120677 L-Tyrosine + 0.0761465 L-Cysteine + 0.00309647 Tetrahydrofolate + 0.00309647 Cl- + 0.375389 L-Leucine + 0.0160207 dATP + 0.00309647 Putrescine + 0.0792636 L-Histidine + 0.184355 L-Proline + 0.200831 L-Asparagine + 0.00309647 Co2+ + 0.352233 L-Valine + 0.211073 L-Threonine + 0.00309647 Calomide + 0.00309647 10-Formyltetrahydrofolate + 0.00309647 K+ + 0.00309647 Riboflavin + 0.0160207 dGTP + 0.00309647 Mg + 0.00309647 Spermidine + 0.241799 L-Isoleucine + 0.00309647 5-Methyltetrahydrofolate + 0.0160207 dCTP + 0.0160207 TTP + 0.00309647 Siroheme + 0.0250106 Bactoprenyl diphosphate + 0.00309647 Fe2+ + 0.00309647 fe3 + 0.00309647 ACP + 0.00309647 2-Demethylmenaquinone 8 + 0.0250106 core oligosaccharide lipid A + 0.00309647 Menaquinone 8 + 0.010648 phosphatidylethanolamine dioctadecanoyl + 0.010648 Phosphatidylglycerol dioctadecanoyl + 0.00309647 Ubiquinone-8 + 0.0250106 Peptidoglycan polymer (n subunits) + 0.010648 Diisoheptadecanoylphosphatidylethanolamine + 0.010648 Dianteisoheptadecanoylphosphatidylethanolamine + 0.010648 Diisoheptadecanoylphosphatidylglycerol + 0.010648 Dianteisoheptadecanoylphosphatidylglycerol + 0.010648 Stearoylcardiolipin (B. subtilis) + 0.010648 Isoheptadecanoylcardiolipin (B. subtilis) + 0.010648 Anteisoheptadecanoylcardiolipin (B. subtilis) + Protein biosynthesis + DNA replication + RNA transcription => 40 ADP + 39.9969 Phosphate + 0.484601 PPi + 40 H+ + 0.00309647 Dimethylbenzimidazole + 0.00309647 Cobinamide + Biomass + 0.00309647 apo-ACP + 0.0250106 Peptidoglycan polymer (n-1 subunits) in the cytosol. GramNegativeBiomass auto biomass, no gene assigned.
- Undecaprenyl-diphospho-N-acetylmuramoyl--N-acetylglucosamine-L-ala-D-glu-meso-2-6-diaminopimeloyl-D-ala-D-ala + Peptidoglycan polymer (n-1 subunits) <=> Bactoprenyl diphosphate + Peptidoglycan polymer (n subunits) in the cytosol. Peptidoglycan subunit synthesis, encoded by ACIN_RS10055 and ACIN_RS04315.
- Glycerol-3-phosphate + CDP-1,2-dianteisoheptadecanoylglycerol => CMP + Dianteisoheptadecanoylphosphatidylglycerophosphate in the cytosol. anteisoheptadecanoyl-CDPdiacylglycerol:sn-glycerol-3-phosphate 3-phosphatidyltransferase (EC 2.7.8.5), no gene assigned.
- H2O + Dianteisoheptadecanoylphosphatidylglycerophosphate => Phosphate + H+ + Dianteisoheptadecanoylphosphatidylglycerol in the cytosol. anteisoheptadecanoyl-Phosphatidylglycerophosphate phosphohydrolase (EC 3.1.3.27), no gene assigned.
- 2 Dianteisoheptadecanoylphosphatidylglycerol => Glycerol + Anteisoheptadecanoylcardiolipin (B. subtilis) in the cytosol. anteisoheptadecanoyl-cardiolipin synthase, no gene assigned.
- Glycerol-3-phosphate + fa12coa => CoA + 1-anteisoheptadecanoyl-sn-glycerol 3-phosphate in the cytosol. anteisoheptadecanoyl-glycerol-3-phosphate O-acyltransferase (EC 2.3.1.15), encoded by ACIN_RS05555 and ACIN_RS07840.
- CoA + 2 H+ + 12-methyl-tetra-decanoyl-ACP <=> fa4coa + ACP in the cytosol. 12-methyl-tetra-decanoyl-ACP:[acyl-carrier-protein] transferase (EC 2.3.1.0), encoded by ACIN_RS07830.
- Glycerol-3-phosphate + fa4coa => CoA + 1-anteisopentadecanoyl-sn-glycerol 3-phosphate in the cytosol. anteisopentadecanoyl-glycerol-3-phosphate O-acyltransferase (EC 2.3.1.15), encoded by ACIN_RS05555 and ACIN_RS07840.
- fa4coa + 1-anteisopentadecanoyl-sn-glycerol 3-phosphate => CoA + H+ + 1,2-dianteisopentadecanoyl-sn-glycerol 3-phosphate in the cytosol. anteisopentadecanoyl-1-acylglycerol-3-phosphate O-acyltransferase (EC 2.3.1.51), encoded by ACIN_RS05575.
- CTP + 1,2-dianteisopentadecanoyl-sn-glycerol 3-phosphate <=> PPi + H+ + CDP-1,2-dianteisopentadecanoylglycerol in the cytosol. anteisopentadecanoyl-phosphatidate cytidylyltransferase (EC 2.7.7.41), encoded by ACIN_RS07755.
- L-Serine + CDP-1,2-dianteisopentadecanoylglycerol => CMP + 2 H+ + Dianteisopentadecanoylphosphatidylserine in the cytosol. anteisopentadecanoyl-CDPdiacylglycerol-serine O-phosphatidyltransferase (EC 2.7.8.8), encoded by ACIN_RS05510.
- 2 H+ + Dianteisopentadecanoylphosphatidylserine <=> CO2 + Dianteisopentadecanoylphosphatidylethanolamine in the cytosol. anteisopentadecanoyl-phosphatidylserine decarboxylase (EC 4.1.1.65), encoded by ACIN_RS05515.
- CoA + 2 H+ + 12-methyl-tridecanoyl-ACP <=> fa1coa + ACP in the cytosol. 12-methyl-tridecanoyl-ACP:[acyl-carrier-protein] transferase (EC 2.3.1.0), encoded by ACIN_RS07830.
- fa1coa + 1-isotetradecanoyl-sn-glycerol 3-phosphate => CoA + H+ + 1,2-diisotetradecanoyl-sn-glycerol 3-phosphate in the cytosol. isotetradecanoyl-1-acylglycerol-3-phosphate O-acyltransferase (EC 2.3.1.51), encoded by ACIN_RS05575.
- CTP + 1,2-diisotetradecanoyl-sn-glycerol 3-phosphate <=> PPi + H+ + CDP-1,2-diisotetradecanoylglycerol in the cytosol. isotetradecanoyl-phosphatidate cytidylyltransferase (EC 2.7.7.41), encoded by ACIN_RS07755.
- L-Serine + CDP-1,2-diisotetradecanoylglycerol => CMP + 2 H+ + Diisotetradecanoylphosphatidylserine in the cytosol. isotetradecanoyl-CDPdiacylglycerol-serine O-phosphatidyltransferase (EC 2.7.8.8), encoded by ACIN_RS05510.
- 2 H+ + Diisotetradecanoylphosphatidylserine <=> CO2 + Diisotetradecanoylphosphatidylethanolamine in the cytosol. isotetradecanoyl-phosphatidylserine decarboxylase (EC 4.1.1.65), encoded by ACIN_RS05515.
- Glycerol-3-phosphate + fa1coa => CoA + 1-isotetradecanoyl-sn-glycerol 3-phosphate in the cytosol. isotetradecanoyl-glycerol-3-phosphate O-acyltransferase (EC 2.3.1.15), encoded by ACIN_RS05555 and ACIN_RS07840.
- CoA + 2 H+ + 15-methyl-hexa-decanoyl-ACP <=> fa11coa + ACP in the cytosol. 15-methyl-hexa-decanoyl-ACP:[acyl-carrier-protein] transferase (EC 2.3.1.0), encoded by ACIN_RS07830.
- Glycerol-3-phosphate + fa11coa => CoA + 1-isoheptadecanoyl-sn-glycerol 3-phosphate in the cytosol. isoheptadecanoyl-glycerol-3-phosphate O-acyltransferase (EC 2.3.1.15), encoded by ACIN_RS05555 and ACIN_RS07840.
- fa11coa + 1-isoheptadecanoyl-sn-glycerol 3-phosphate => CoA + H+ + 1,2-diisoheptadecanoyl-sn-glycerol 3-phosphate in the cytosol. isoheptadecanoyl-1-acylglycerol-3-phosphate O-acyltransferase (EC 2.3.1.51), encoded by ACIN_RS05575.
- CTP + 1,2-diisoheptadecanoyl-sn-glycerol 3-phosphate <=> PPi + H+ + CDP-1,2-diisoheptadecanoylglycerol in the cytosol. isoheptadecanoyl-phosphatidate cytidylyltransferase (EC 2.7.7.41), encoded by ACIN_RS07755.
- L-Serine + CDP-1,2-diisoheptadecanoylglycerol => CMP + 2 H+ + Diisoheptadecanoylphosphatidylserine in the cytosol. isoheptadecanoyl-CDPdiacylglycerol-serine O-phosphatidyltransferase (EC 2.7.8.8), encoded by ACIN_RS05510.
- 2 H+ + Diisoheptadecanoylphosphatidylserine <=> CO2 + Diisoheptadecanoylphosphatidylethanolamine in the cytosol. isoheptadecanoyl-phosphatidylserine decarboxylase (EC 4.1.1.65), encoded by ACIN_RS05515.
- Glycerol-3-phosphate + CDP-1,2-diisoheptadecanoylglycerol => CMP + Diisoheptadecanoylphosphatidylglycerophosphate in the cytosol. isoheptadecanoyl-CDPdiacylglycerol:sn-glycerol-3-phosphate 3-phosphatidyltransferase (EC 2.7.8.5), no gene assigned.
- H2O + Diisoheptadecanoylphosphatidylglycerophosphate => Phosphate + H+ + Diisoheptadecanoylphosphatidylglycerol in the cytosol. isoheptadecanoyl-Phosphatidylglycerophosphate phosphohydrolase (EC 3.1.3.27), no gene assigned.
- 2 Diisoheptadecanoylphosphatidylglycerol => Glycerol + Isoheptadecanoylcardiolipin (B. subtilis) in the cytosol. isoheptadecanoyl-cardiolipin synthase, no gene assigned.
- Isovaleryl-CoA + ACP <=> CoA + H+ + isovaleryl-ACP in the cytosol. 3-methylbutanoyl-CoA:[acyl-carrier-protein] transferase (EC 2.3.1.0), encoded by ACIN_RS07830.
- Malonyl-acyl-carrierprotein- + isovaleryl-ACP => CO2 + ACP + 5-methyl-3-oxo-hexanoyl-ACP in the cytosol. 3-methylbutanoyl-ACP:malonyl-[acyl-carrier-protein] C-acyltransferase (decarboxylating) (EC 2.3.1.0), encoded by ACIN_RS07810 and ACIN_RS07835.
- NADPH + H+ + 5-methyl-3-oxo-hexanoyl-ACP <=> NADP + 5-methyl-3-hydroxy-hexanoyl-ACP in the cytosol. 5-methyl-3-oxo-hexanoyl-ACP:NADP+ oxidoreductase (EC 1.1.1.0), encoded by ACIN_RS08390 and ACIN_RS07825 and ACIN_RS09050.
- 5-methyl-3-hydroxy-hexanoyl-ACP => H2O + 5-methyl-trans-hex-2-enoyl-ACP in the cytosol. 5-methyl-3-hydroxy-hexanoyl-ACP hydro-lyase (EC 4.2.1.0), no gene assigned.
- NADH + H+ + 5-methyl-trans-hex-2-enoyl-ACP => NAD + 5-methyl-hexanoyl-ACP in the cytosol. 5-methyl-trans-hex-2-enoyl-ACP:NAD+ oxidoreductase (A-specific) (EC 1.3.1.0), no gene assigned.
- Malonyl-acyl-carrierprotein- + 5-methyl-hexanoyl-ACP => CO2 + ACP + 7-methyl-3-oxo-octanoyl-ACP in the cytosol. 5-methyl-hexanoyl-ACP:malonyl-[acyl-carrier-protein] C-acyltransferase (decarboxylating) (EC 2.3.1.0), encoded by ACIN_RS07810 and ACIN_RS07835.
- NADPH + H+ + 7-methyl-3-oxo-octanoyl-ACP <=> NADP + 7-methyl-3-hydroxy-octanoyl-ACP in the cytosol. 7-methyl-3-oxo-octanoyl-ACP:NADP+ oxidoreductase (EC 1.1.1.0), encoded by ACIN_RS08390 and ACIN_RS07825 and ACIN_RS09050.
- 7-methyl-3-hydroxy-octanoyl-ACP => H2O + 7-methyl-trans-oct-2-enoyl-ACP in the cytosol. 7-methyl-3-hydroxy-octanoyl-ACP hydro-lyase (EC 4.2.1.0), no gene assigned.
- NADH + H+ + 7-methyl-trans-oct-2-enoyl-ACP => NAD + 7-methyl-octanoyl-ACP in the cytosol. 7-methyl-trans-oct-2-enoyl-ACP:NAD+ oxidoreductase (A-specific) (EC 1.3.1.0), no gene assigned.
- Malonyl-acyl-carrierprotein- + 7-methyl-octanoyl-ACP => CO2 + ACP + 9-methyl-3-oxo-decanoyl-ACP in the cytosol. 7-methyl-octanoyl-ACP:malonyl-[acyl-carrier-protein] C-acyltransferase (decarboxylating) (EC 2.3.1.0), encoded by ACIN_RS07810 and ACIN_RS07835.
- NADPH + H+ + 9-methyl-3-oxo-decanoyl-ACP <=> NADP + 9-methyl-3-hydroxy-decanoyl-ACP in the cytosol. 9-methyl-3-oxo-decanoyl-ACP:NADP+ oxidoreductase (EC 1.1.1.0), encoded by ACIN_RS08390 and ACIN_RS07825 and ACIN_RS09050.
- 9-methyl-3-hydroxy-decanoyl-ACP => H2O + 9-methyl-trans-dec-2-enoyl-ACP in the cytosol. 9-methyl-3-hydroxy-decanoyl-ACP hydro-lyase (EC 4.2.1.0), no gene assigned.
- NADH + H+ + 9-methyl-trans-dec-2-enoyl-ACP => NAD + 9-methyl-decanoyl-ACP in the cytosol. 9-methyl-trans-dec-2-enoyl-ACP:NAD+ oxidoreductase (A-specific) (EC 1.3.1.0), no gene assigned.
- Malonyl-acyl-carrierprotein- + 9-methyl-decanoyl-ACP => CO2 + ACP + 11-methyl-3-oxo-dodecanoyl-ACP in the cytosol. 9-methyl-decanoyl-ACP:malonyl-[acyl-carrier-protein] C-acyltransferase (decarboxylating) (EC 2.3.1.0), encoded by ACIN_RS07810 and ACIN_RS07835.
- NADPH + H+ + 11-methyl-3-oxo-dodecanoyl-ACP <=> NADP + 11-methyl-3-hydroxy-dodecanoyl-ACP in the cytosol. 11-methyl-3-oxo-dodecanoyl-ACP:NADP+ oxidoreductase (EC 1.1.1.0), encoded by ACIN_RS08390 and ACIN_RS07825 and ACIN_RS09050.
- 11-methyl-3-hydroxy-dodecanoyl-ACP => H2O + 11-methyl-trans-dodec-2-enoyl-ACP in the cytosol. 11-methyl-3-hydroxy-dodecanoyl-ACP hydro-lyase (EC 4.2.1.0), no gene assigned.
- NADH + H+ + 11-methyl-trans-dodec-2-enoyl-ACP => NAD + 11-methyl-dodecanoyl-ACP in the cytosol. 11-methyl-trans-dodec-2-enoyl-ACP:NAD+ oxidoreductase (A-specific) (EC 1.3.1.0), no gene assigned.
- Malonyl-acyl-carrierprotein- + 11-methyl-dodecanoyl-ACP => CO2 + ACP + 13-methyl-3-oxo-tetra-decanoyl-ACP in the cytosol. 11-methyl-dodecanoyl-ACP:malonyl-[acyl-carrier-protein] C-acyltransferase (decarboxylating) (EC 2.3.1.0), encoded by ACIN_RS07810 and ACIN_RS07835.
- NADPH + H+ + 13-methyl-3-oxo-tetra-decanoyl-ACP <=> NADP + 13-methyl-3-hydroxy-tetra-decanoyl-ACP in the cytosol. 13-methyl-3-oxo-tetra-decanoyl-ACP:NADP+ oxidoreductase (EC 1.1.1.0), encoded by ACIN_RS08390 and ACIN_RS07825 and ACIN_RS09050.
- 13-methyl-3-hydroxy-tetra-decanoyl-ACP => H2O + 13-methyl-trans-tetra-dec-2-enoyl-ACP in the cytosol. 13-methyl-3-hydroxy-tetra-decanoyl-ACP hydro-lyase (EC 4.2.1.0), no gene assigned.
- NADH + H+ + 13-methyl-trans-tetra-dec-2-enoyl-ACP => NAD + 13-methyl-tetra-decanoyl-ACP in the cytosol. 13-methyl-trans-tetra-dec-2-enoyl-ACP:NAD+ oxidoreductase (A-specific) (EC 1.3.1.0), no gene assigned.
- Malonyl-acyl-carrierprotein- + 13-methyl-tetra-decanoyl-ACP => CO2 + ACP + 15-methyl-3-oxo-hexa-decanoyl-ACP in the cytosol. 13-methyl-tetra-decanoyl-ACP:malonyl-[acyl-carrier-protein] C-acyltransferase (decarboxylating) (EC 2.3.1.0), encoded by ACIN_RS07810 and ACIN_RS07835.
- NADPH + H+ + 15-methyl-3-oxo-hexa-decanoyl-ACP <=> NADP + 15-methyl-3-hydroxy-hexa-decanoyl-ACP in the cytosol. 15-methyl-3-oxo-hexa-decanoyl-ACP:NADP+ oxidoreductase (EC 1.1.1.0), encoded by ACIN_RS08390 and ACIN_RS07825 and ACIN_RS09050.
- 15-methyl-3-hydroxy-hexa-decanoyl-ACP => H2O + 15-methyl-trans-hexa-dec-2-enoyl-ACP in the cytosol. 15-methyl-3-hydroxy-hexa-decanoyl-ACP hydro-lyase (EC 4.2.1.0), no gene assigned.
- NADH + H+ + 15-methyl-trans-hexa-dec-2-enoyl-ACP => NAD + 15-methyl-hexa-decanoyl-ACP in the cytosol. 15-methyl-trans-hexa-dec-2-enoyl-ACP:NAD+ oxidoreductase (A-specific) (EC 1.3.1.0), no gene assigned.
- NADPH + H+ + 4-methyl-3-oxo-pentanoyl-ACP <=> NADP + 4-methyl-3-hydroxy-pentanoyl-ACP in the cytosol. 4-methyl-3-oxo-pentanoyl-ACP:NADP+ oxidoreductase (EC 1.1.1.0), encoded by ACIN_RS08390 and ACIN_RS07825 and ACIN_RS09050.
- NADPH + H+ + 4-methyl-3-oxo-hexanoyl-ACP <=> NADP + 4-methyl-3-hydroxy-hexanoyl-ACP in the cytosol. 4-methyl-3-oxo-hexanoyl-ACP:NADP+ oxidoreductase (EC 1.1.1.0), encoded by ACIN_RS08390 and ACIN_RS07825 and ACIN_RS09050.
- 4-methyl-3-hydroxy-hexanoyl-ACP => H2O + 4-methyl-trans-hex-2-enoyl-ACP in the cytosol. 4-methyl-3-hydroxy-hexanoyl-ACP hydro-lyase (EC 4.2.1.0), no gene assigned.
- NADH + H+ + 4-methyl-trans-hex-2-enoyl-ACP => NAD + 4-methyl-hexanoyl-ACP in the cytosol. 4-methyl-trans-hex-2-enoyl-ACP:NAD+ oxidoreductase (A-specific) (EC 1.3.1.0), no gene assigned.
- Malonyl-acyl-carrierprotein- + 4-methyl-hexanoyl-ACP => CO2 + ACP + 6-methyl-3-oxo-octanoyl-ACP in the cytosol. 4-methyl-hexanoyl-ACP:malonyl-[acyl-carrier-protein] C-acyltransferase (decarboxylating) (EC 2.3.1.0), encoded by ACIN_RS07810 and ACIN_RS07835.
- NADPH + H+ + 6-methyl-3-oxo-octanoyl-ACP <=> NADP + 6-methyl-3-hydroxy-octanoyl-ACP in the cytosol. 6-methyl-3-oxo-octanoyl-ACP:NADP+ oxidoreductase (EC 1.1.1.0), encoded by ACIN_RS08390 and ACIN_RS07825 and ACIN_RS09050.
- 6-methyl-3-hydroxy-octanoyl-ACP => H2O + 6-methyl-trans-oct-2-enoyl-ACP in the cytosol. 6-methyl-3-hydroxy-octanoyl-ACP hydro-lyase (EC 4.2.1.0), no gene assigned.
- NADH + H+ + 6-methyl-trans-oct-2-enoyl-ACP => NAD + 6-methyl-octanoyl-ACP in the cytosol. 6-methyl-trans-oct-2-enoyl-ACP:NAD+ oxidoreductase (A-specific) (EC 1.3.1.0), no gene assigned.
- Malonyl-acyl-carrierprotein- + 6-methyl-octanoyl-ACP => CO2 + ACP + 8-methyl-3-oxo-decanoyl-ACP in the cytosol. 6-methyl-octanoyl-ACP:malonyl-[acyl-carrier-protein] C-acyltransferase (decarboxylating) (EC 2.3.1.0), encoded by ACIN_RS07810 and ACIN_RS07835.